Cardiolipin Biosynthesis CL(22:5(4Z,7Z,10Z,13Z,16Z)/16:0/20:5(5Z,8Z,11Z,14Z,17Z)/20:2(11Z,14Z)) (SMP0233973)

Organism: Homo sapiens
Category: Metabolite Pathway / Metabolic

Summary
Cardiolipin (CL) is an important component of the inner mitochondrial membrane where it constitutes about 20% of the total lipid composition. It is essential for the optimal function of numerous enzymes that are involved in mitochondrial energy metabolism (Wikipedia). Cardiolipin biosynthesis occurs mainly in the mitochondria, but there also exists an alternative synthesis route for CDP-diacylglycerol that takes place in the endoplasmic reticulum. This second route may supplement this pathway. All membrane-localized enzymes are coloured dark green in the image. First, dihydroxyacetone phosphate (or glycerone phosphate) from glycolysis is used by the cytosolic enzyme glycerol-3-phosphate dehydrogenase [NAD(+)] to synthesize sn-glycerol 3-phosphate. Second, the mitochondrial outer membrane enzyme glycerol-3-phosphate acyltransferase esterifies an acyl-group to the sn-1 position of sn-glycerol 3-phosphate to form 1-acyl-sn-glycerol 3-phosphate (lysophosphatidic acid or LPA). Third, the enzyme 1-acyl-sn-glycerol-3-phosphate acyltransferase converts LPA into phosphatidic acid (PA or 1,2-diacyl-sn-glycerol 3-phosphate) by esterifying an acyl-group to the sn-2 position of the glycerol backbone. PA is then transferred to the inner mitochondrial membrane to continue cardiolipin synthesis. Fourth, magnesium-dependent phosphatidate cytidylyltransferase catalyzes the conversion of PA into CDP-diacylglycerol. Fifth, CDP-diacylglycerol--glycerol-3-phosphate 3-phosphatidyltransferase synthesizes phosphatidylglycerophosphate (PGP). Sixth, phosphatidylglycerophosphatase and protein-tyrosine phosphatase dephosphorylates PGP to form phosphatidylglycerol (PG). Last, cardiolipin synthase catalyzes the synthesis of cardiolipin by transferring a phosphatidyl group from a second CDP-diacylglycerol to PG. It requires a divalent metal cation cofactor.

Reactions among these elements
1. Cytidine triphosphate + PA(22:5(4Z,7Z,10Z,13Z,16Z)/16:0) => Pyrophosphate + CDP-DG(22:5(4Z,7Z,10Z,13Z,16Z)/16:0); enzyme: Phosphatidate cytidylyltransferase 2 (CDS2)
2. Dihydroxyacetone phosphate + NADH => Glycerol 3-phosphate + NAD; enzyme: Glycerol-3-phosphate dehydrogenase [NAD(+)], cytoplasmic (GPD1)
3. CDP-DG(22:5(4Z,7Z,10Z,13Z,16Z)/16:0) + Glycerol 3-phosphate => PGP(22:5(4Z,7Z,10Z,13Z,16Z)/16:0) + Cytidine monophosphate; enzyme: CDP-diacylglycerol--glycerol-3-phosphate 3-phosphatidyltransferase, mitochondrial (PGS1)
4. Osbondoyl-CoA + Glycerol 3-phosphate => Coenzyme A + LysoPA(22:5(4Z,7Z,10Z,13Z,16Z)/0:0); enzyme: Glycerol-3-phosphate acyltransferase (GPAM)

Proteins
Glycerol-3-phosphate dehydrogenase [NAD(+)], cytoplasmic (GPD1, P21695); 1-Acyl-sn-glycerol-3-phosphate acyltransferase epsilon (AGPAT5, Q9NUQ2); Phosphatidate cytidylyltransferase 2 (CDS2, O95674); CDP-diacylglycerol--glycerol-3-phosphate 3-phosphatidyltransferase, mitochondrial (PGS1, Q32NB8); Phosphatidylglycerophosphatase and protein-tyrosine phosphatase 1 (PTPMT1, Q8WUK0); Cardiolipin synthase (CRLS1, Q9UJA2); Glycerol-3-phosphate acyltransferase

Genes in the diagram
GPAM

Metabolites
CDP-DG(22:5(4Z,7Z,10Z,13Z,16Z)/16:0); Coenzyme A; Cytidine monophosphate; Cytidine triphosphate; Dihydroxyacetone phosphate; Glycerol 3-phosphate; Hydrogen Ion; LysoPA(22:5(4Z,7Z,10Z,13Z,16Z)/0:0); NAD; NADH; Osbondoyl-CoA; PA(22:5(4Z,7Z,10Z,13Z,16Z)/16:0); PG(16:0/16:0); PGP(22:5(4Z,7Z,10Z,13Z,16Z)/16:0); Phosphate; Pyrophosphate; Water

References
PMID 16678169, PMID 21173190, PMID 22409430, PMID 16460752, PMID 24549054, PMID 7772607, PMID 14702039, PMID 17974005